enterocyte_BiGG (Anna-cell/mimeco): Transport, Mitochondrial
Organism: Homo sapiens
39 reactions and 22 genes.
The model file names no subsystems; reactions are grouped by the subsystem or pathway that their identifiers have in BiGG, VMH, KEGG or MetaCyc, so a group may be only a fragment of its pathway.

1. transport of 3aib_D into mitochondria (3AIB_Dtm)
   D-3-Amino-isobutanoate [cytosol] <=> D-3-Amino-isobutanoate [mitochondrion]

2. 4-aminobutanoate mitochondrial transport via diffusion (4ABUTtm)
   4-Aminobutanoate [cytosol] <=> 4-Aminobutanoate [mitochondrion]

3. alpha-ketoglutarate/malate transporter (AKGMALtm)
   2-Oxoglutarate [mitochondrion] + (S)-malate(2-) [cytosol] <=> 2-Oxoglutarate [cytosol] + (S)-malate(2-) [mitochondrion]
   Genes: SLC25A11

4. malate transport, mitochondrial (MALtm)
   (S)-malate(2-) [cytosol] + phosphate [mitochondrion] <=> phosphate [cytosol] + (S)-malate(2-) [mitochondrion]
   Genes: SLC25A10

5. arginine mitochondrial transport via ornithine carrier (ARGtm)
   H+ [mitochondrion] + L-argininium(1+) [cytosol] <=> H+ [cytosol] + L-argininium(1+) [mitochondrion]
   Genes: SLC25A2 or SLC25A15

6. aspartate-glutamate mitochondrial shuttle (ASPGLUm)
   H+ [cytosol] + L-glutamate(1-) [cytosol] + L-aspartate(1-) [mitochondrion] <=> L-glutamate(1-) [mitochondrion] + L-aspartate(1-) [cytosol] + H+ [mitochondrion]
   Genes: SLC25A12 or SLC25A13

7. L-glutamate reversible transport via proton symport, mitochondrial (GLUt2m)
   H+ [cytosol] + L-glutamate(1-) [cytosol] <=> L-glutamate(1-) [mitochondrion] + H+ [mitochondrion]
   Genes: SLC25A18 or SLC25A12 or SLC25A22 or SLC25A13

8. ADP/ATP transporter, mitochondrial (ATPtm), EC 2.7.4.6
   ADP [cytosol] + ATP(4-) [mitochondrion] => ATP(4-) [cytosol] + ADP [mitochondrion]
   Genes: SLC25A4 or SLC25A6 or SLC25A5

9. phosphatidylcholine flippase (PCFLOPm)
   H2O [cytosol] + ATP(4-) [cytosol] + Phosphatidylcholine [mitochondrion] => H+ [cytosol] + ADP [cytosol] + phosphate [cytosol] + Phosphatidylcholine [cytosol]
   Genes: ATP10A

10. Phosphatidylserine flippase (PSFLIPm)
   H2O [cytosol] + ATP(4-) [cytosol] + Phosphatidylserine (homo sapiens) [cytosol] => H+ [cytosol] + ADP [cytosol] + phosphate [cytosol] + Phosphatidylserine (homo sapiens) [mitochondrion]

11. transport of bytyrylcarnitine into mitochondrial matrix (C4tmc)
   butyryl carnitine [cytosol] <=> butyryl carnitine [mitochondrion]
   Genes: SLC25A20

12. citrate transport, mitochondrial (CITtbm)
   Citrate [cytosol] + Phosphoenolpyruvate [mitochondrion] <=> Citrate [mitochondrion] + Phosphoenolpyruvate [cytosol]
   Genes: SLC25A1

13. CO2 transport (diffusion), mitochondrial (CO2tm)
   CO2 [cytosol] <=> CO2 [mitochondrion]

14. L-carnitine transport out of mitochondria via diffusion (CRNtim)
   L-Carnitine [mitochondrion] => L-Carnitine [cytosol]
   Genes: SLC25A20

15. deoyguanosine transport in mitochondria (DGSNtm)
   Deoxyguanosine [cytosol] <=> Deoxyguanosine [mitochondrion]

16. iron (II) transport (FE2tm)
   H+ [cytosol] + Fe2+ [cytosol] => H+ [mitochondrion] + Fe2+ [mitochondrion]

17. fumarate transport, mitochondrial (FUMtm)
   Fumarate [cytosol] + phosphate [mitochondrion] <=> phosphate [cytosol] + Fumarate [mitochondrion]
   Genes: SLC25A10

18. L-glutamine transport via electroneutral transporter (GLNtm)
   L-glutamine [cytosol] => L-glutamine [mitochondrion]

19. glutamate semi-aldehyde transport, mitochondrial (GLU5SAtmc)
   L-Glutamate 5-semialdehyde [mitochondrion] <=> L-Glutamate 5-semialdehyde [cytosol]

20. glycerol transport (GLYCtm)
   Glycerol [cytosol] <=> Glycerol [mitochondrion]

21. glycine passive transport to mitochondria (GLYtm)
   Glycine [cytosol] <=> Glycine [mitochondrion]

22. hydrogen peroxide mitochondrial transport (H2O2tm)
   Hydrogen peroxide [cytosol] <=> Hydrogen peroxide [mitochondrion]

23. H2O transport, mitochondrial (H2Otm)
   H2O [cytosol] <=> H2O [mitochondrion]
   Genes: AQP8

24. O2 transport (diffusion) (O2tm)
   O2 [cytosol] <=> O2 [mitochondrion]

25. Octanoyl-CoA transport, diffusion (OCCOAtm)
   Octanoyl-CoA (n-C8:0CoA) [cytosol] => Octanoyl-CoA (n-C8:0CoA) [mitochondrion]

26. phosphatidylethanolamine scramblase (PE_HStm)
   phosphatidylethanolamine [cytosol] <=> phosphatidylethanolamine [mitochondrion]

27. Heme transport to cytosol (PHEMEtm)
   Protoheme [mitochondrion] <=> Protoheme [cytosol]

28. phosphate transporter, mitochondrial (PIt2m)
   H+ [cytosol] + phosphate [cytosol] <=> H+ [mitochondrion] + phosphate [mitochondrion]
   Genes: SLC25A3 or SLC25A3 or SLC25A3 or SLC25A3

29. diphopshate transporter, mitochondrial (PPItm)
   Diphosphate [cytosol] <=> Diphosphate [mitochondrion]

30. Sarcosine transport (mitochondrial) (SARCStm)
   Sarcosine [cytosol] => Sarcosine [mitochondrion]

31. 5,6,7,8-Tetrahydrofolate transport, diffusion, mitochondrial (THFtm)
   5,6,7,8-Tetrahydrofolate [cytosol] <=> 5,6,7,8-Tetrahydrofolate [mitochondrion]

32. thymd transport (THYMDtm)
   Thymidine [cytosol] <=> Thymidine [mitochondrion]
   Genes: SLC29A1

33. transport of ubiquinol into cytosol (q10h2tc)
   Ubiquinol-10 [mitochondrion] <=> Ubiquinol-10 [cytosol]

34. transport of ubiquinone into mitochondria (q10tm)
   ubiquinone-10 [cytosol] <=> ubiquinone-10 [mitochondrion]

35. Mitochondrial Carrier (MC) TCDB:2.A.29.21.1 (r0801)
   GTP [cytosol] + GDP [mitochondrion] <=> GDP [cytosol] + GTP [mitochondrion]
   Genes: ALDH1A3 or ALDH3A1 or ALDH3B1 or ALDH3B2 or U37519.1

36. Facilitated diffusion (r0950)
   dGMP [mitochondrion] => dGMP [cytosol]

37. Transport reaction (r1435)
   L-serine [cytosol] => L-serine [mitochondrion]

38. citrulline mitochondrial transport via proton antiport (CITRtm)
   L-citrulline [mitochondrion] <=> L-citrulline [cytosol]
   Genes: SLC25A2 or SLC25A15

39. ornithine mitochondrial transport exchange with citruline (ORNt4m)
   H+ [cytosol] + Ornithine [mitochondrion] + L-citrulline [cytosol] <=> H+ [mitochondrion] + Ornithine [cytosol] + L-citrulline [mitochondrion]
   Genes: SLC25A15 or SLC25A2

Genes: SLC25A11, SLC25A2, SLC25A15, SLC25A12, SLC25A13, SLC25A4, SLC25A6, SLC25A5, SLC25A20, SLC25A1, SLC25A10, SLC25A18, SLC25A22, AQP8, ATP10A, SLC25A3, SLC29A1, ALDH1A3, ALDH3A1, ALDH3B1, ALDH3B2, U37519.1